One subsystem of Fusobacterium_mortiferum (ChildrenGutMicrobialGEMs), a genome-scale metabolic model of Fusobacterium mortiferum: 17 reactions.

1. (3R)-3-Hydroxyoctanoyl-[acyl-carrier-protein]:NADP+ oxidoreductase, EC 1.1.1.100
   NADP + (R)-3-Hydroxyoctanoyl-[acyl-carrier protein] <=> H+ + NADPH + 3-oxooctanoyl-acp  (cytosol)
   KEGG R04536

2. (3R)-3-Hydroxytetradecanoyl-[acyl-carrier-protein]:NADP+, EC 1.1.1.100
   HMA + NADP <=> H+ + NADPH + 3-oxotetradecanoyl-acp  (cytosol)
   KEGG R04566

3. (3R)-3-Hydroxyhexanoyl-[acyl-carrier-protein]:NADP+ oxidoreductase, EC 1.1.1.100
   NADP + D-3-Hydroxyhexanoyl-[acp] <=> H+ + NADPH + 3-Oxohexanoyl-[acp]  (cytosol)
   KEGG R04953

4. (3R)-3-Hydroxydodecanoyl-[acyl-carrier-protein]:NADP+ oxidoreductase, EC 1.1.1.100
   NADP + D-3-Hydroxydodecanoyl-[acp] <=> H+ + NADPH + 3-oxododecanoyl-acp  (cytosol)
   KEGG R04964

5. (3R)-3-Hydroxypalmitoyl-[acyl-carrier-protein]:NADP+ oxidoreductase, EC 1.1.1.100
   NADP + R-3-hydroxypalmitoyl-acyl-carrierprotein- <=> H+ + NADPH + 3-oxohexadecanoyl-acp  (cytosol)
   KEGG R04543

6. (3R)-3-Hydroxybutanoyl-[acyl-carrier protein]:NADP+ oxidoreductase, EC 1.1.1.100
   NADP + (R)-3-Hydroxybutanoyl-[acyl-carrier protein] <=> H+ + NADPH + Acetoacetyl-ACP  (cytosol)
   KEGG R04533

7. (3R)-3-Hydroxydecanoyl-[acyl-carrier-protein]:NADP+ oxidoreductase, EC 1.1.1.100
   NADP + (R)-3-Hydroxydecanoyl-[acyl-carrier protein] <=> H+ + NADPH + 3-oxodecanoyl-acp  (cytosol)
   KEGG R04534

8. Palmitate:CoA ligase (AMP-forming), EC 6.2.1.3
   H+ + ATP + CoA + Palmitate => PPi + AMP + Palmitoyl-CoA  (cytosol)
   KEGG R01280

9. butyryl-[acyl-carrier protein]:malonyl-[acyl-carrier-protein], EC 2.3.1.179
   H+ + Malonyl-acyl-carrierprotein- + Butyryl-ACP => CO2 + ACP + 3-Oxohexanoyl-[acp]  (cytosol)
   KEGG R04952

10. malonyl-ACP:[acyl-carrier-protein] transferase, EC 2.3.1.0
   ACP + Malonyl-CoA <=> CoA + Malonyl-acyl-carrierprotein-  (cytosol)
   KEGG R01626

11. hexanoyl-[acyl-carrier protein]:malonyl-[acyl-carrier-protein], EC 2.3.1.179
   H+ + Malonyl-acyl-carrierprotein- + Hexanoyl-ACP => CO2 + ACP + 3-oxooctanoyl-acp  (cytosol)
   KEGG R04957

12. acetyl-CoA:[acyl-carrier-protein] S-acetyltransferase, EC 2.3.1.179
   Acetyl-CoA + ACP <=> CoA + Acetyl-ACP  (cytosol)
   KEGG R01624

13. Acyl-[acyl-carrier-protein]:malonyl-[acyl-carrier-protein], EC 2.3.1.179
   H+ + Malonyl-acyl-carrierprotein- + Acetyl-ACP => CO2 + ACP + Acetoacetyl-ACP  (cytosol)
   KEGG R04355

14. dodecanoyl-[acyl-carrier-protein]:malonyl-[acyl-carrier-protein], EC 2.3.1.179
   H+ + Malonyl-acyl-carrierprotein- + Dodecanoyl-ACP => CO2 + ACP + 3-oxotetradecanoyl-acp  (cytosol)
   KEGG R04726

15. Decanoyl-[acyl-carrier protein]:malonyl-[acyl-carrier-protein], EC 2.3.1.179
   H+ + Malonyl-acyl-carrierprotein- + Decanoyl-ACP => CO2 + ACP + 3-oxododecanoyl-acp  (cytosol)
   KEGG R04963

16. Tetradecanoyl-[acyl-carrier protein]:malonyl-[acyl-carrier-protein], EC 2.3.1.179
   H+ + Malonyl-acyl-carrierprotein- + Myristoyl-ACP => CO2 + ACP + 3-oxohexadecanoyl-acp  (cytosol)
   KEGG R04968

17. Octanoyl-[acyl-carrier protein]:malonyl-[acyl-carrier-protein], EC 2.3.1.179
   H+ + Malonyl-acyl-carrierprotein- + Octanoyl-ACP => CO2 + ACP + 3-oxodecanoyl-acp  (cytosol)
   KEGG R04960

Subsystem: Fatty acid biosynthesis